SRR9220542.asm1 (Gibbons-Lab/2021_microbiome_course_data): Inorganic Ion Transport and Metabolism
Organism: an organism or community that the file does not name
105 reactions and 117 genes.
The model file names no subsystems; reactions are grouped by the subsystem or pathway that their identifiers have in BiGG, VMH, KEGG or MetaCyc, so a group may be only a fragment of its pathway.

1. Arsenate reductase (ASR), EC 1.20.4.1
   Arsenate + 2 Reduced glutathione + 2 H+ → Arsenite + Oxidized glutathione + H2O  (cytosol)
   Genes: k141_211_38 or (k141_100_81 and k141_198_179)
   MetaNetX MNXR96113

2. Calcium (Ca+2) transport out via proton antiport (periplasm) (CA2t3pp)
   Calcium [cytosol] + H+ [periplasm] → Calcium [periplasm] + H+ [cytosol]
   Genes: k141_63_20
   MetaNetX MNXR96437

3. Calcium / sodium antiporter (1:1) (CAt6pp)
   Calcium [cytosol] + Sodium [periplasm] ⇌ Calcium [periplasm] + Sodium [cytosol]
   Genes: k141_60_27
   Rhea 29255, 29256; MetaNetX MNXR96460

4. Coprogen(Fe(III)) reductase (CPGNR2)
   2 Coprogen + Reduced FMN → 2 Coprogen unloaded (no Fe(III)) + 2 Fe2+ + FMN C17H19N4O9P + 2 H+  (cytosol)
   MetaNetX MNXR96869

5. Coprogen unloaded secretion (CPGNUtpp)
   Coprogen unloaded (no Fe(III)) [cytosol] + H+ [periplasm] → Coprogen unloaded (no Fe(III)) [periplasm] + H+ [cytosol]
   MetaNetX MNXR96872

6. Coprogen unloaded secretion (extracellular) (CPGNUtex)
   Coprogen unloaded (no Fe(III)) [periplasm] + H+ [periplasm] → Coprogen unloaded (no Fe(III)) [extracellular space] + H+ [cytosol]
   MetaNetX MNXR96871

7. Iron (Fe+2) transport out via proton antiport (periplasm) (FE2t3pp)
   Fe2+ [cytosol] + H+ [periplasm] → Fe2+ [periplasm] + H+ [cytosol]
   Genes: k141_4_16
   Rhea 29439, 29440; MetaNetX MNXR99506

8. Iron (II) transport via ABC system (periplasm) (FE2abcpp)
   ATP [cytosol] + Fe2+ [periplasm] + H2O [cytosol] → ADP [cytosol] + Fe2+ [cytosol] + H+ [cytosol] + Phosphate [cytosol]
   Genes: k141_198_68 or (k141_6_3 and k141_6_4 and k141_6_5 and k141_6_6)
   MetaNetX MNXR99504

9. Iron (II) transport in via proton symport (periplasm) (FE2t2pp)
   Fe2+ [periplasm] + H+ [periplasm] → Fe2+ [cytosol] + H+ [cytosol]
   Genes: k141_159_16
   Rhea 29579, 29580; MetaNetX MNXR99501

10. Iron (+2) transport in via permease (no H+) (FE2tpp)
   Fe2+ [periplasm] → Fe2+ [cytosol]
   Genes: k141_38_34
   Rhea 28486, 28487; MetaNetX MNXR99505

11. Ferroxidase (FEROpp), EC 1.16.3.1
   4 Fe2+ + 4 H+ + O2 → 4 Iron (Fe3+) + 2 H2O  (periplasm)
   Genes: k141_139_3 or k141_272_14
   Rhea 11148, 11149; KEGG R00078; MetaNetX MNXR99561

12. Iron (III) transport via ABC system (periplasm to cytoplasm) (FE3abcpp), EC 3.6.3.30
   ATP [cytosol] + Iron (Fe3+) [periplasm] + H2O [cytosol] → ADP [cytosol] + Iron (Fe3+) [cytosol] + H+ [cytosol] + Phosphate [cytosol]
   Genes: k141_54_65 or (k141_124_31 and k141_54_65) or (k141_135_20 and k141_302_19) or (k141_26_43 and k141_302_19)
   Rhea 12332, 12333; MetaNetX MNXR99525

13. Cuprous Oxidase (Cu+1) (CU1Opp), EC 1.16.3
   4 Cu+ + 4 H+ + O2 → 4 Copper + 2 H2O  (periplasm)
   Genes: k141_272_14
   Rhea 30083, 30084; MetaNetX MNXR96948

14. Copper transport in via permease (no H+) (CU2tpp)
   Copper [periplasm] → Copper [cytosol]
   Genes: k141_38_34
   Rhea 28703, 28704; MetaNetX MNXR96951

15. Copper (Cu+2) ABC transporter (periplasm) (CU2abcpp), EC 3.6.3.4
   ATP [cytosol] + Copper [cytosol] + H2O [cytosol] → ADP [cytosol] + Copper [periplasm] + H+ [cytosol] + Phosphate [cytosol]
   Genes: k141_198_128 or k141_236_33
   Rhea 10376, 10377; MetaNetX MNXR96950

16. Cyanide sulfurtransferase (periplasmic) (CYANSTpp), EC 2.8.1.1
   Hydrogen cyanide + Thiosulfate → H+ + Sulfite + Thiocyanate  (periplasm)
   Genes: k141_261_59 or k141_54_66
   Rhea 16881, 16882; KEGG R01931; MetaNetX MNXR138187

17. 23dhbsz3  Fe III import (DHBSZ3FEtonex)
   2-3-dihydroxybenzoylserine trimer-Fe-III [extracellular space] + H+ [periplasm] → 2-3-dihydroxybenzoylserine trimer-Fe-III [periplasm] + H+ [cytosol]
   Genes: (k141_147_8 and k141_194_45 and k141_196_18 and k141_196_19) or (k141_147_8 and k141_196_18 and k141_196_19 and k141_249_23)
   MetaNetX MNXR97373

18. 23dhbsz3 Fe III transport via ABC system periplasm (DHBSZ3FEabcpp)
   ATP [cytosol] + 2-3-dihydroxybenzoylserine trimer-Fe-III [periplasm] + H2O [cytosol] → ADP [cytosol] + 2-3-dihydroxybenzoylserine trimer-Fe-III [cytosol] + H+ [cytosol] + Phosphate [cytosol]
   Genes: k141_194_36 and k141_194_38 and k141_194_39 and k141_194_40
   MetaNetX MNXR97371

19. Fe(III)-(2,3-dihydroxybenzoylserine)3 reductase via NADPH (FE3DHBZS3R)
   2 2-3-dihydroxybenzoylserine trimer-Fe-III + NADPH → 2 2-3-dihydroxybenzoylserine trimer + 2 Fe2+ + 3 H+ + NADP+  (cytosol)
   Genes: k141_38_9

20. 23DHBS polymer hydrolase (DHBZS3H)
   2-3-dihydroxybenzoylserine trimer + H2O → 2-3-dihydroxybenzoylserine dimer + 2,3-dihydroxybenzoylserine + H+  (cytosol)
   Genes: k141_194_44
   MetaNetX MNXR97376

21. 23DHBS polymer hydrolase (DHBZS2H)
   2-3-dihydroxybenzoylserine dimer + H2O → 2 2,3-dihydroxybenzoylserine + H+  (cytosol)
   Genes: k141_194_44
   MetaNetX MNXR97375

22. Fe3dhbzs3 Fe III reduction and offloading (FEDHBZS3R1)
   FADH2 + 2 2-3-dihydroxybenzoylserine trimer-Fe-III → 2 2-3-dihydroxybenzoylserine trimer + FAD + 2 Fe2+ + 4 H+  (cytosol)
   Genes: k141_194_44
   MetaNetX MNXR99539

23. Fe3dhbzs3 Fe III reduction and offloading (FEDHBZS3R2)
   2 2-3-dihydroxybenzoylserine trimer-Fe-III + Reduced FMN → 2 2-3-dihydroxybenzoylserine trimer + 2 Fe2+ + FMN C17H19N4O9P + 4 H+  (cytosol)
   Genes: k141_194_44
   MetaNetX MNXR99540

24. Fe3dhbzs3 Fe III reduction and offloading (FEDHBZS3R3)
   2 2-3-dihydroxybenzoylserine trimer-Fe-III + Reduced riboflavin → 2 2-3-dihydroxybenzoylserine trimer + 2 Fe2+ + 4 H+ + Riboflavin C17H20N4O6  (cytosol)
   Genes: k141_194_44
   MetaNetX MNXR99541

25. FMNH2-dependent monooxygenase (FDMO), EC 1.14.14.5
   Reduced FMN + Isethionic acid + O2 → FMN C17H19N4O9P + Glycolaldehyde + H2O + H+ + Sulfite  (cytosol)
   Genes: k141_19_27
   Rhea 29715, 29716; MetaNetX MNXR99485

26. FMNH2-dependent monooxygenase (methanesulfonate) (FDMO2), EC 1.14.14.34, 1.14.14.5
   Reduced FMN + Methanesulfonate + O2 → Formaldehyde + FMN C17H19N4O9P + H2O + H+ + Sulfite  (cytosol)
   Genes: k141_19_27
   Rhea 29307, 29308; KEGG R10206; MetaNetX MNXR99487

27. FMNH2-dependent monooxygenase (ethanesulfonate) (FDMO3)
   Ethanesulfonate + Reduced FMN + O2 → Acetaldehyde + FMN C17H19N4O9P + H2O + H+ + Sulfite  (cytosol)
   Genes: k141_19_27
   Rhea 29727, 29728; MetaNetX MNXR99489

28. FMNH2-dependent monooxygenase (butanesulfonate) (FDMO4), EC 1.14.14.5
   Butanesulfonate + Reduced FMN + O2 → Butanal + FMN C17H19N4O9P + H2O + H+ + Sulfite  (cytosol)
   Genes: k141_19_27
   MetaNetX MNXR99491

29. FMNH2-dependent monooxygenase (sulfoacetate) (FDMO6)
   Reduced FMN + O2 + Sulfoacetate → FMN C17H19N4O9P + Glyoxylate + H2O + H+ + Sulfite  (cytosol)
   Genes: k141_19_27
   Rhea 29311, 29312; MetaNetX MNXR99495

30. Ferric-dicitrate reductase via nadph (FE3DCITR5)
   2 Fe(III)dicitrate + NADPH → 4 Citrate + 2 Fe2+ + H+ + NADP+  (cytosol)
   Genes: k141_38_9

31. Iron transport from ferric-dicitrate via ABC system (periplasm) (FE3DCITabcpp)
   ATP [cytosol] + Fe(III)dicitrate [periplasm] + H2O [cytosol] → ADP [cytosol] + 2 Citrate [cytosol] + Iron (Fe3+) [cytosol] + H+ [cytosol] + Phosphate [cytosol]
   Genes: k141_30_18 or (k141_20_33 and k141_20_34) or (k141_30_18 and k141_30_19 and k141_30_20) or (k141_153_4 and k141_153_5 and k141_153_6 and k141_153_7)
   MetaNetX MNXR99508

32. Ferric 2,3-dihydroxybenzoylserine transport via ABC system (periplasm) (FE3DHBZSabcpp)
   ATP [cytosol] + Ferric 2,3-dihydroxybenzoylserine [periplasm] + H2O [cytosol] → ADP [cytosol] + Ferric 2,3-dihydroxybenzoylserine [cytosol] + H+ [cytosol] + Phosphate [cytosol]
   Genes: k141_194_36 and k141_194_38 and k141_194_39 and k141_194_40
   MetaNetX MNXR99511

33. Release of Fe(III) from ferric 2,3-dihydroxybenzoylserine (FE3DHBZR)
   Ferric 2,3-dihydroxybenzoylserine → 2,3-dihydroxybenzoylserine + Iron (Fe3+)  (cytosol)
   MetaNetX MNXR99510

34. Ferric-dicitrate transport via ABC system (periplasm) (FE3HOXabcpp)
   ATP [cytosol] + Fe(III)hydroxamate [periplasm] + H2O [cytosol] → ADP [cytosol] + Fe(III)hydroxamate [cytosol] + H+ [cytosol] + Phosphate [cytosol]
   Genes: k141_30_18 and k141_30_19 and k141_30_20
   MetaNetX MNXR99519

35. Fe(III)hydroxamate reductase (FE3HOXR2)
   2 Fe(III)hydroxamate + Reduced FMN → 2 Fe2+ + 2 Fe(III)hydoxamate, unloaded + FMN C17H19N4O9P + 2 H+  (cytosol)
   MetaNetX MNXR99515

36. Fe(III)hydroxamate unloaded secretion (FE3HOXUtex)
   Fe(III)hydoxamate, unloaded [cytosol] + H+ [periplasm] → Fe(III)hydoxamate, unloaded [periplasm] + H+ [cytosol]
   MetaNetX MNXR99517

37. Fe(III)hydroxamate unloaded secretion (extracellular) (FE3HOXUtpp)
   Fe(III)hydoxamate, unloaded [periplasm] + H+ [periplasm] → Fe(III)hydoxamate, unloaded [extracellular space] + H+ [cytosol]
   MetaNetX MNXR99518

38. Fe-enterobactin transport via ABC system (periplasm) (FEENTERabcpp), EC 3.6.3.34
   ATP [cytosol] + Fe-enterobactin [periplasm] + H2O [cytosol] → ADP [cytosol] + Fe-enterobactin [cytosol] + H+ [cytosol] + Phosphate [cytosol]
   Genes: k141_194_36 and k141_194_38 and k141_194_39 and k141_194_40
   MetaNetX MNXR99546

39. Enterochelin Esterase (Fe containing) (ENTERES2)
   Fe-enterobactin + 3 H2O → 3 2,3-dihydroxybenzoylserine + Iron (Fe3+) + 2 H+  (cytosol)
   Genes: k141_194_44
   Rhea 30111, 30112; MetaNetX MNXR97935

40. Enterochelin Esterase (Fe containing) (FEENTERES)
   Fe-enterobactin + H2O + H+ → 2-3-dihydroxybenzoylserine trimer-Fe-III  (cytosol)
   Genes: k141_194_44

41. Fe-enterobactin reduction (Fe(III)-unloading) (FEENTERR1)
   FADH2 + 2 Fe-enterobactin → 2 Enterochelin + FAD + 2 Fe2+ + 2 H+  (cytosol)
   Genes: k141_194_44
   MetaNetX MNXR99543

42. Enterochelin Esterase (ENTERES), EC 3.1.1
   Enterochelin + 3 H2O → 3 2,3-dihydroxybenzoylserine + 2 H+  (cytosol)
   Genes: k141_194_44
   Rhea 28018, 28019; MetaNetX MNXR97934

43. Enterobactin hydrolase (ENTERH)
   Enterochelin + H2O → 2-3-dihydroxybenzoylserine trimer  (cytosol)
   Genes: k141_194_44
   MetaNetX MNXR97938

44. Fe-enterobactin reduction (Fe(III)-unloading) (FEENTERR2)
   2 Fe-enterobactin + Reduced FMN → 2 Enterochelin + 2 Fe2+ + FMN C17H19N4O9P + 2 H+  (cytosol)
   Genes: k141_194_44
   MetaNetX MNXR99544

45. Fe-enterobactin reduction (Fe(III)-unloading) (FEENTERR3)
   2 Fe-enterobactin + Reduced riboflavin → 2 Enterochelin + 2 Fe2+ + 2 H+ + Riboflavin C17H20N4O6  (cytosol)
   Genes: k141_194_44
   MetaNetX MNXR99545

46. Fe-enterobactin reduction via nadph (FEENTERR4)
   2 Fe-enterobactin + NADPH → 2 Enterochelin + 2 Fe2+ + H+ + NADP+  (cytosol)
   Genes: k141_38_9

47. Enterochelin transport (secretion periplasm) (FEENTERtex)
   Enterochelin [periplasm] + H+ [periplasm] → Enterochelin [extracellular space] + H+ [cytosol]
   Genes: k141_38_41
   MetaNetX MNXR99548

48. Ferroxamine transport via ABC system (periplasm) (FEOXAMabcpp)
   ATP [cytosol] + Generic ferrioxamine-Fe-III [periplasm] + H2O [cytosol] → ADP [cytosol] + Generic ferrioxamine-Fe-III [cytosol] + H+ [cytosol] + Phosphate [cytosol]
   Genes: k141_30_18 or (k141_20_33 and k141_20_34) or (k141_30_18 and k141_30_19 and k141_30_20)
   MetaNetX MNXR143100

49. Ferroxamine reductase (FEOXAMR1)
   FADH2 + 2 Generic ferrioxamine-Fe-III → FAD + 2 Fe2+ + 2 Ferroxamine minus Fe(3) + 2 H+  (cytosol)
   Genes: k141_135_45 or k141_73_89
   MetaNetX MNXR143097

50. Ferroxamine (minus Fe3) secretion (to periplasm) (FEOXAMUtpp)
   Ferroxamine minus Fe(3) [cytosol] + H+ [periplasm] → Ferroxamine minus Fe(3) [periplasm] + H+ [cytosol]
   MetaNetX MNXR99555

51. Ferroxamine (minus Fe3) secretion (to extracellular) (FEOXAMUtex)
   Ferroxamine minus Fe(3) [periplasm] + H+ [periplasm] → Ferroxamine minus Fe(3) [extracellular space] + H+ [cytosol]
   MetaNetX MNXR99554

52. Ferroxamine reductase (FEOXAMR2)
   2 Generic ferrioxamine-Fe-III + Reduced FMN → 2 Fe2+ + 2 Ferroxamine minus Fe(3) + FMN C17H19N4O9P + 2 H+  (cytosol)
   Genes: k141_135_45 or k141_73_89
   MetaNetX MNXR143098

53. Ferroxamine reductase (FEOXAMR3)
   2 Generic ferrioxamine-Fe-III + Reduced riboflavin → 2 Fe2+ + 2 Ferroxamine minus Fe(3) + 2 H+ + Riboflavin C17H20N4O6  (cytosol)
   Genes: k141_135_45 or k141_73_89
   MetaNetX MNXR143099

54. Mercury (Hg+2) ABC transporter (periplasm) (HG2abcpp)
   ATP [cytosol] + H2O [cytosol] + Mercury charged 2 [cytosol] → ADP [cytosol] + H+ [cytosol] + Mercury charged 2 [periplasm] + Phosphate [cytosol]
   Genes: k141_198_128
   MetaNetX MNXR100623

55. Mercury (Hg+2) transport out via proton antiport (periplasm) (HG2t3pp)
   H+ [periplasm] + Mercury charged 2 [cytosol] → H+ [cytosol] + Mercury charged 2 [periplasm]
   Genes: k141_4_16
   MetaNetX MNXR100624

56. Magnesium (+2) transport in via diffusion (MG2tpp)
   Magnesium [periplasm] → Magnesium [cytosol]
   Genes: k141_261_85 or k141_73_50
   Rhea 29827, 29828; MetaNetX MNXR101507

57. Magnesium (Mg+2) ABC transporter (ubtake, periplasm) (MG2uabcpp), EC 3.6.3.2
   ATP [cytosol] + H2O [cytosol] + Magnesium [periplasm] → ADP [cytosol] + H+ [cytosol] + Magnesium [cytosol] + Phosphate [cytosol]
   Genes: k141_192_12 or k141_210_9
   Rhea 10260, 10261; MetaNetX MNXR101505

58. Molybdate transport via ABC system (periplasm) (MOBDabcpp), EC 3.6.3.29
   ATP [cytosol] + H2O [cytosol] + Molybdate [periplasm] → ADP [cytosol] + H+ [cytosol] + Molybdate [cytosol] + Phosphate [cytosol]
   Genes: k141_148_118 or (k141_148_117 and k141_148_118) or (k141_148_117 and k141_148_118 and k141_148_119) or (k141_302_19 and k141_302_20 and k141_302_21) or (k141_302_19 and k141_302_20 and k141_302_21 and k141_302_22) or (k141_302_19 and k141_302_20 and k141_302_21 and k141_4_19)
   Rhea 22020, 22021; MetaNetX MNXR101689

59. Nitrious oxide transport (diffusion) (N2Otpp)
   Nitrous oxide [periplasm] ⇌ Nitrous oxide [cytosol]
   Genes: none (spontaneous)
   MetaNetX MNXR101797

60. Sodium proton antiporter (H:NA is 1.5) (periplasm) (NAt3_1p5pp)
   3 H+ [periplasm] + 2 Sodium [cytosol] → 3 H+ [cytosol] + 2 Sodium [periplasm]
   Genes: k141_20_18
   Rhea 29247, 29248; MetaNetX MNXR101914

61. Sodium proton antiporter (H:NA is 2) (periplasm) (NAt3_2pp)
   2 H+ [periplasm] + Sodium [cytosol] → 2 H+ [cytosol] + Sodium [periplasm]
   Genes: k141_26_95
   Rhea 29251, 29252; MetaNetX MNXR101915

62. Sodium transport out via proton antiport (cytoplasm to periplasm) (NAt3pp)
   H+ [periplasm] + Sodium [cytosol] → H+ [cytosol] + Sodium [periplasm]
   Genes: k141_103_118 or k141_148_35 or k141_198_13 or k141_20_25 or k141_243_2 or k141_63_20
   Rhea 29419, 29420; MetaNetX MNXR101803

63. Ammonia reversible transport (periplasm) (NH4tpp)
   Ammonium [periplasm] ⇌ Ammonium [cytosol]
   Genes: k141_222_10 (can also be spontaneous)
   Rhea 28747, 28748; MetaNetX MNXR101950

64. NO transport (diffusion) (NOtpp)
   Nitric oxide [periplasm] ⇌ Nitric oxide [cytosol]
   Genes: none (spontaneous)
   MetaNetX MNXR101998

65. O2 transport via diffusion (periplasm) (O2tpp)
   O2 [periplasm] ⇌ O2 [cytosol]
   Genes: none (spontaneous)
   MetaNetX MNXR102090

66. Phosphate reversible transport via symport (periplasm) (PIt2rpp)
   H+ [periplasm] + Phosphate [periplasm] → H+ [cytosol] + Phosphate [cytosol]
   Genes: k141_196_2 or k141_198_158
   Rhea 29939, 29940; MetaNetX MNXR102872

67. Phosphate export via facillated diffusion (periplasm) (PItpp)
   Phosphate [cytosol] → Phosphate [periplasm]
   Genes: k141_77_9

68. Phosphate transport via ABC system (uptake, periplasm) (PIuabcpp), EC 3.6.3.27
   ATP [cytosol] + H2O [cytosol] + Phosphate [periplasm] → ADP [cytosol] + H+ [cytosol] + 2 Phosphate [cytosol]
   Genes: (k141_24_24 and k141_24_25 and k141_24_26) or (k141_24_23 and k141_24_24 and k141_24_25 and k141_24_26) or (k141_198_86 and k141_24_23 and k141_24_24 and k141_24_25 and k141_24_26)
   Rhea 24440, 24441; MetaNetX MNXR102870

69. Salmochelin S4 Fe III transport via ABC system periplasm (SALCHS4FEabcpp)
   ATP [cytosol] + H2O [cytosol] + Salmochelin-S4-Fe-III [periplasm] → ADP [cytosol] + H+ [cytosol] + Phosphate [cytosol] + Salmochelin-S4-Fe-III [cytosol]
   Genes: k141_194_36 and k141_194_38 and k141_194_39 and k141_194_40
   MetaNetX MNXR104256

70. Salmochelin S4 Fe III reduction Fe III unloading (SALCHS4FER2)
   Reduced FMN + 2 Salmochelin-S4-Fe-III → 2 Fe2+ + FMN C17H19N4O9P + 4 H+ + 2 Salmochelin-S4  (cytosol)
   MetaNetX MNXR104254

71. Salmochelin S4 transport secretion periplasm (SALCHS4tex)
   H+ [periplasm] + Salmochelin-S4 [periplasm] → H+ [cytosol] + Salmochelin-S4 [extracellular space]
   MetaNetX MNXR104261

72. Selenite transport via diffusion, cytosol (SELTt)
   Selenite [extracellular space] ⇌ Selenite [cytosol]
   Rhea 34891, 34892; MetaNetX MNXR104325

73. Selenatenate transport via ABC system (periplasm) (SELabcpp)
   ATP [cytosol] + H2O [cytosol] + Selenate [periplasm] → ADP [cytosol] + H+ [cytosol] + Phosphate [cytosol] + Selenate [cytosol]
   Genes: (k141_19_25 and k141_19_26 and k141_19_28) or (k141_302_19 and k141_302_21 and k141_4_19) or (k141_97_20 and k141_97_21 and k141_97_22) or (k141_302_19 and k141_302_20 and k141_302_21 and k141_302_22) or (k141_302_19 and k141_302_20 and k141_302_21 and k141_4_19)

74. Selenate reductase (SELR)
   Menaquinol 8 + Selenate → H2O + Menaquinone 8 + Selenite  (cytosol)
   Genes: k141_223_5 or (k141_131_22 and k141_131_23) or (k141_131_22 and k141_131_23 and k141_131_24 and k141_131_25)
   Rhea 34939, 34940; MetaNetX MNXR104323

75. Selenate transport via proton symport (periplasm) (SELtpp)
   2 H+ [periplasm] + Selenate [periplasm] → 2 H+ [cytosol] + Selenate [cytosol]
   Genes: k141_302_19 and k141_302_20 and k141_302_21 and k141_302_22
   MetaNetX MNXR104328

76. Selenite ABC transporter (periplasm) (SLNTabcpp)
   ATP [cytosol] + H2O [cytosol] + Selenite [periplasm] → ADP [cytosol] + H+ [cytosol] + Phosphate [cytosol] + Selenite [cytosol]
   Genes: (k141_302_19 and k141_302_20 and k141_302_21 and k141_302_22) or (k141_302_19 and k141_302_20 and k141_302_21 and k141_4_19)

77. Selenite transport via proton symport (periplasm) (SLNTtpp)
   H+ [periplasm] + Selenite [periplasm] → H+ [cytosol] + Selenite [cytosol]
   Genes: k141_302_19 and k141_302_20 and k141_302_21 and k141_302_22
   MetaNetX MNXR104445

78. Sulfate transport in via proton symport (periplasm to cytoplasm) (SO4t2pp)
   H+ [periplasm] + Sulfate [periplasm] → H+ [cytosol] + Sulfate [cytosol]
   Genes: k141_178_11 or k141_302_11
   Rhea 28574, 28575; MetaNetX MNXR104466

79. Sulfate transport via ABC system (periplasm) (SULabcpp), EC 3.6.3.25
   ATP [cytosol] + H2O [cytosol] + Sulfate [periplasm] → ADP [cytosol] + H+ [cytosol] + Phosphate [cytosol] + Sulfate [cytosol]
   Genes: (k141_148_117 and k141_148_118 and k141_148_119) or (k141_302_19 and k141_302_20 and k141_302_21) or (k141_302_19 and k141_302_20 and k141_302_21 and k141_302_22) or (k141_302_19 and k141_302_20 and k141_302_21 and k141_4_19)
   Rhea 10192, 10193; MetaNetX MNXR104655

80. Thiosulfate transport via ABC system (periplasm) (TSULabcpp), EC 3.6.3.25
   ATP [cytosol] + H2O [cytosol] + Thiosulfate [periplasm] → ADP [cytosol] + H+ [cytosol] + Phosphate [cytosol] + Thiosulfate [cytosol]
   Genes: (k141_302_19 and k141_302_20 and k141_302_21) or (k141_302_19 and k141_302_20 and k141_302_21 and k141_302_22) or (k141_302_19 and k141_302_20 and k141_302_21 and k141_4_19)
   Rhea 29871, 29872; MetaNetX MNXR104964

81. Cadmium (Cd+2) ABC transporter (periplasm) (CD2abcpp), EC 3.6.3.3, 3.6.3.46
   ATP [cytosol] + Cadmium [cytosol] + H2O [cytosol] → ADP [cytosol] + Cadmium [periplasm] + H+ [cytosol] + Phosphate [cytosol]
   Genes: k141_198_128
   Rhea 12132, 12133; MetaNetX MNXR96495

82. Cadmium (+2) transport in via permease (no H+) (CD2tpp)
   Cadmium [periplasm] → Cadmium [cytosol]
   Genes: k141_38_34
   Rhea 28707, 28708; MetaNetX MNXR96499

83. Cadmium (Cd+2) transport out via proton antiport (periplasm) (CD2t3pp)
   Cadmium [cytosol] + H+ [periplasm] → Cadmium [periplasm] + H+ [cytosol]
   Genes: k141_148_130 or k141_4_16
   Rhea 28739, 28740; MetaNetX MNXR96497

84. Chloride transport out via proton antiport (2:1) (periplasm) (CLt3_2pp)
   2 Chloride [cytosol] + H+ [periplasm] → 2 Chloride [periplasm] + H+ [cytosol]
   Genes: k141_131_20 or k141_30_22
   Rhea 29567, 29568; MetaNetX MNXR96796

85. Chloride ion transport in via diffusion (periplasm) (CLtipp)
   Chloride [periplasm] → Chloride [cytosol]
   Genes: k141_131_20

86. Cobalt (Co+2) ABC transporter (periplasm) (COBALT2abcpp)
   ATP [cytosol] + Co2+ [cytosol] + H2O [cytosol] → ADP [cytosol] + Co2+ [periplasm] + H+ [cytosol] + Phosphate [cytosol]
   Genes: k141_198_128 or (k141_207_14 and k141_293_10)
   Rhea 32779, 32780; MetaNetX MNXR96819

87. Cobalt transport in via permease (no H+) (COBALT2tpp)
   Co2+ [periplasm] → Co2+ [cytosol]
   Genes: k141_261_85 or k141_38_34 or k141_73_50
   Rhea 28578, 28579; MetaNetX MNXR96821

88. Cobalt (Co+2) transport out via proton antiport (periplasm) (COBALT2t3pp)
   Co2+ [cytosol] + H+ [periplasm] → Co2+ [periplasm] + H+ [cytosol]
   Genes: k141_148_130 or k141_4_16
   MetaNetX MNXR96820

89. Cobalt II transport via ABC system periplasm I (Cobalt2abcppI)
   ATP [cytosol] + Co2+ [periplasm] + H2O [cytosol] → ADP [cytosol] + Co2+ [cytosol] + H+ [cytosol] + Phosphate [cytosol]
   Genes: k141_103_10 or k141_293_10 or (k141_207_14 and k141_293_10)
   Rhea 32779, 32780; MetaNetX MNXR96862

90. Potassium ABC transporter (periplasm) (Kabcpp), EC 3.6.3.10, 3.6.3.12
   ATP [cytosol] + H2O [cytosol] + Potassium [periplasm] → ADP [cytosol] + H+ [cytosol] + Potassium [cytosol] + Phosphate [cytosol]
   Genes: (k141_233_48 and k141_233_49 and k141_233_50) or (k141_233_47 and k141_233_48 and k141_233_49 and k141_233_50)
   Rhea 16777, 16778; MetaNetX MNXR100657

91. Potassium transport out via proton antiport (periplasm) (Kt3pp)
   H+ [periplasm] + Potassium [cytosol] → H+ [cytosol] + Potassium [periplasm]
   Genes: k141_103_90 or k141_148_35 or k141_198_13 or k141_20_25 or k141_243_2 or k141_26_64 or k141_63_20
   Rhea 29467, 29468; MetaNetX MNXR100939

92. Potassium transport in via proton symport (periplasm) (Kt2pp)
   H+ [periplasm] + Potassium [periplasm] → H+ [cytosol] + Potassium [cytosol]
   Genes: k141_139_37 or k141_14_13 or k141_81_2 or (k141_139_37 and k141_261_42) or (k141_139_37 and k141_73_94) or (k141_139_37 and k141_261_42 and k141_73_94)
   Rhea 28490, 28491; MetaNetX MNXR100951

93. Manganese (Mn+2) transport out via proton antiport (periplasm) (MN2t3pp)
   H+ [periplasm] + Manganese [cytosol] → H+ [cytosol] + Manganese [periplasm]
   Genes: k141_148_130 or k141_4_16
   MetaNetX MNXR101669

94. Manganese transport in via permease (no H+) (MN2tpp)
   Manganese [periplasm] → Manganese [cytosol]
   Genes: k141_38_34
   Rhea 28699, 28700; MetaNetX MNXR101670

95. Manganese Mn2 transport via ABC system periplasm (MNabc_1), EC 3.6.3.35
   ATP [cytosol] + H2O [cytosol] + Manganese [periplasm] → ADP [cytosol] + H+ [cytosol] + Manganese [cytosol] + Phosphate [cytosol]
   Genes: k141_273_67 or (k141_273_66 and k141_273_67) or (k141_6_3 and k141_6_4 and k141_6_5) or (k141_6_3 and k141_6_4 and k141_6_5 and k141_6_6)
   Rhea 17365, 17366; MetaNetX MNXR101680

96. Nickle (Ni+2) ABC transporter (periplasm) (NI2abcpp), EC 3.6.3.24
   ATP [cytosol] + H2O [cytosol] + Nickel [cytosol] → ADP [cytosol] + H+ [cytosol] + Nickel [periplasm] + Phosphate [cytosol]
   Genes: k141_198_128 or k141_198_139 or k141_198_140
   Rhea 15557, 15558; MetaNetX MNXR101955

97. Nickel (+2) transport in via permease (no H+) (NI2tpp)
   Nickel [periplasm] → Nickel [cytosol]
   Genes: k141_261_85 or k141_73_50
   Rhea 29831, 29832; MetaNetX MNXR101958

98. Nickle (Ni+2) transport out via proton antiport (periplasm) (NI2t3pp)
   H+ [periplasm] + Nickel [cytosol] → H+ [cytosol] + Nickel [periplasm]
   Genes: k141_148_130 or k141_4_16
   MetaNetX MNXR101956

99. Nickel transport via ABC system (uptake, periplasm) (NI2uabcpp), EC 3.6.3.24
   ATP [cytosol] + H2O [cytosol] + Nickel [periplasm] → ADP [cytosol] + H+ [cytosol] + Nickel [cytosol] + Phosphate [cytosol]
   Genes: k141_198_136 or k141_210_9 or (k141_207_14 and k141_293_10) or (k141_198_136 and k141_198_137 and k141_198_138 and k141_198_139 and k141_198_140)
   Rhea 15557, 15558; MetaNetX MNXR101959

100. Nitrite transport in via proton symport, reversible (periplasm) (NO2t2rpp)
   H+ [periplasm] + Nitrite [periplasm] → H+ [cytosol] + Nitrite [cytosol]
   Genes: k141_115_13 or k141_193_5 or k141_198_30 or k141_63_12
   MetaNetX MNXR101984

101. Nitrate transport in via nitrite antiport (periplasm) (NO3t7pp)
   Nitrite [cytosol] + Nitrate [periplasm] → Nitrite [periplasm] + Nitrate [cytosol]
   Genes: k141_193_5 or k141_63_12
   Rhea 28743, 28744; MetaNetX MNXR101995

102. Zinc (Zn+2) ABC transporter, efflux (periplasm) (ZN2abcpp), EC 3.6.3.5
   ATP [cytosol] + H2O [cytosol] + Zinc [cytosol] → ADP [cytosol] + H+ [cytosol] + Phosphate [cytosol] + Zinc [periplasm]
   Genes: k141_198_128
   Rhea 20621, 20622; MetaNetX MNXR105277

103. Zinc transport in via permease (no H+) (ZN2tpp)
   Zinc [periplasm] → Zinc [cytosol]
   Genes: k141_38_34
   Rhea 29351, 29352; MetaNetX MNXR105280

104. Zinc (Zn+2) transport out via proton antiport (periplasm) (ZN2t3pp)
   H+ [periplasm] + Zinc [cytosol] → H+ [cytosol] + Zinc [periplasm]
   Genes: k141_148_130 or k141_4_16
   Rhea 28839, 28840; MetaNetX MNXR105278

105. Zinc (Zn+2) transport via ABC system (periplasm) (ZNabcpp), EC 3.6.3.5
   ATP [cytosol] + H2O [cytosol] + Zinc [periplasm] → ADP [cytosol] + H+ [cytosol] + Phosphate [cytosol] + Zinc [cytosol]
   Genes: k141_273_67 or (k141_273_66 and k141_273_67) or (k141_273_66 and k141_273_68) or (k141_273_66 and k141_273_67 and k141_273_68)
   Rhea 29795, 29796; MetaNetX MNXR105281